Listeria_grayi_DSM_20601 (opencobra/cobratoolbox): Starch and sucrose metabolism
Organism: Listeria grayi DSM 20601
18 reactions and 15 genes.

- 8 Water + starch, structure 1 (1,6-{7[1,4-Glc], 4[1,4-Glc]}) => 8 D-glucose + starch, structure 2 (1,6-{2[1,4-Glc], [1,4-Glc]}) in the extracellular space. Alpha-Amylase, Extracellular (Strch1 -> Strch2), no gene assigned.
- Water + starch, structure 2 (1,6-{2[1,4-Glc], [1,4-Glc]}) => D-glucose + Maltose in the extracellular space. Oligo-1, 6-Glucosidase (Strch2 ->Strch3), Extracellular, no gene assigned.
- cellobiose + Water => 2 D-glucose in the cytosol. 1,4-beta-D-Glucan glucohydrolase (EC 3.2.1.21, 3.2.1.74), encoded by (525367.9.peg.1165 and 525367.9.peg.1169) or 525367.9.peg.1177 or 525367.9.peg.1369 or 525367.9.peg.1408 or 525367.9.peg.1502 or 525367.9.peg.1909 or 525367.9.peg.1956 or 525367.9.peg.2428.
- Water + alpha-Methyl-D-glucoside <=> D-glucose + methanol in the cytosol. beta-glucosidase (methyl-alpha-D-glucoside), encoded by (525367.9.peg.1165 and 525367.9.peg.1169) or 525367.9.peg.1177 or 525367.9.peg.1369 or 525367.9.peg.1408 or 525367.9.peg.1502 or 525367.9.peg.1909 or 525367.9.peg.1956 or 525367.9.peg.2428.
- Water + beta-Methylglucoside <=> D-glucose + methanol in the cytosol. beta-glucosidase, encoded by (525367.9.peg.1165 and 525367.9.peg.1169) or 525367.9.peg.1177 or 525367.9.peg.1369 or 525367.9.peg.1408 or 525367.9.peg.1502 or 525367.9.peg.1909 or 525367.9.peg.1956 or 525367.9.peg.2428.
- Maltose + hydrogenphosphate <=> beta D-Glucose 1-phosphate + D-glucose in the cytosol. Maltose phosphorylase, encoded by 525367.9.peg.1250.
- hydrogenphosphate + Trehalose <=> beta D-Glucose 1-phosphate + D-glucose in the cytosol. alpha,alpha-Trehalose:orthophosphate beta-D-glucosyltransferase, encoded by 525367.9.peg.1250.
- cellobiose + Water <=> 2 beta D-glucose in the cytosol. 1,4-beta-D-Glucan glucohydrolase, reversible, encoded by (525367.9.peg.1165 and 525367.9.peg.1169) or 525367.9.peg.1177 or 525367.9.peg.1369 or 525367.9.peg.1408 or 525367.9.peg.1502 or 525367.9.peg.1909 or 525367.9.peg.1956 or 525367.9.peg.2428.
- Dextrin + 5 Water => 6 D-glucose in the cytosol. Maltodextrin glucosidase (dextrin), encoded by 525367.9.peg.1244 or 525367.9.peg.1251.
- Water + Isomaltose, Brachiose => 2 D-glucose in the cytosol. Isomaltose 6-alpha-D-glucanohydrolase, encoded by 525367.9.peg.1244 or 525367.9.peg.1251.
- Water + maltoheptaose => D-glucose + Maltohexaose in the cytosol. Maltodextrin glucosidase (maltoheptaose) (EC 3.2.1.20), encoded by 525367.9.peg.1244 or 525367.9.peg.1251.
- Water + Maltohexaose => D-glucose + maltopentaose in the cytosol. Maltodextrin glucosidase (maltohexaose) (EC 3.2.1.20), encoded by 525367.9.peg.1244 or 525367.9.peg.1251.
- Water + maltopentaose => D-glucose + Maltotetraose in the cytosol. Maltodextrin glucosidase (maltopentaose) (EC 3.2.1.20, 3.2.1.74), encoded by 525367.9.peg.1244 or 525367.9.peg.1251.
- Water + Maltotetraose => D-glucose + maltotriose in the cytosol. Maltodextrin glucosidase (maltotetraose), encoded by 525367.9.peg.1244 or 525367.9.peg.1251.
- Water + maltotriose => D-glucose + Maltose in the cytosol. Maltodextrin Glucosidase (Maltotriose) (EC 3.2.1.20), encoded by 525367.9.peg.1244 or 525367.9.peg.1251.
- Water + Maltose => 2 D-glucose in the cytosol. Alpha-Glucosidase (EC 3.2.1.20), encoded by 525367.9.peg.1244 or 525367.9.peg.1251 or 525367.9.peg.1654.
- Acetyl-CoA + Maltose <=> Acetyl-maltose + Coenzyme A in the cytosol. maltose O-acetyltransferase (EC 2.3.1.79), encoded by 525367.9.peg.799.
- hydrogenphosphate + alpha,alpha-Trehalose 6-phosphate <=> D-Glucose 1-phosphate + D-Glucose 6-phosphate in the cytosol. trehalose 6-phosphate:phosphate b-D-glucosyltransferase, encoded by 525367.9.peg.1220.